YL31 (AGStecher/OMM12-Resource): L-proline biosynthesis III
Organism: Flavonifractor plautii
6 reactions and 1 gene.

1. trans-4-Hydroxy-L-proline:NAD+ 5-oxidoreductase (rxn02356_c0), EC 1.5.1.2
   NAD + trans-4-Hydroxy-L-proline → 2 H+ + NADH + 3-Hydroxy-L-1-pyrroline-5-carboxylate  (cytosol)
   Genes: QQR06340_1
   KEGG R03291; MetaNetX MNXR100698

2. trans-4-Hydroxy-L-proline:NADP+ 5-oxidoreductase (rxn02358_c0), EC 1.5.1.2
   NADP + trans-4-Hydroxy-L-proline → 2 H+ + NADPH + 3-Hydroxy-L-1-pyrroline-5-carboxylate  (cytosol)
   Genes: QQR06340_1
   KEGG R03293; MetaNetX MNXR100699

3. L-glutamate 5-semialdehyde dehydratase (spontaneous) (rxn02374_c0)
   L-Glutamate5-semialdehyde → H2O + H+ + 1-Pyrroline-5-carboxylate  (cytosol)
   KEGG R03314; MetaNetX MNXR99897

4. L-Proline:NAD+ 5-oxidoreductase (rxn00929_c0), EC 1.5.1.2
   2 H+ + NADH + 1-Pyrroline-5-carboxylate → NAD + L-Proline  (cytosol)
   Genes: QQR06340_1
   KEGG R01248; MetaNetX MNXR102303

5. proline oxidase (rxn13741_c0), EC 1.5.1.2
   L-Proline + Ubiquinone-8 → H+ + 1-Pyrroline-5-carboxylate + Ubiquinol-8  (cytosol)
   Genes: QQR06340_1

6. L-Proline:NADP+ 5-oxidoreductase (rxn00931_c0), EC 1.5.1.2
   2 H+ + NADPH + 1-Pyrroline-5-carboxylate → NADP + L-Proline  (cytosol)
   Genes: QQR06340_1
   KEGG R01251; MetaNetX MNXR102302